sbicolor_3.1.1 (samseaver/RNASeq_Enzyme_Abundance): aliphatic glucosinolate biosynthesis, side chain elongation cycle
Organism: an organism or community that the file does not name
5 reactions and 3 genes.
The model file names no subsystems; reactions are grouped by the subsystem or pathway that their identifiers have in BiGG, VMH, KEGG or MetaCyc, so a group may be only a fragment of its pathway.

- 2-Oxo-6-methylthiohexanoic acid + Amino-Acids-20 <=> Dihomomethionine + 2-Oxo-carboxylates in the stroma. RXNQT-4345 (EC 2.6.1.-), encoded by Sobic.001G305600 or Sobic.001G447500 or Sobic.001G540100.
- 2-Oxo-7-methylthioheptanoic acid + Amino-Acids-20 <=> Trihomomethionine + 2-Oxo-carboxylates in the stroma. RXNQT-4346 (EC 2.6.1.-), encoded by Sobic.001G305600 or Sobic.001G447500 or Sobic.001G540100.
- 8-Methylthio-2-octanoic acid + Amino-Acids-20 <=> Tetrahomomethionine + 2-Oxo-carboxylates in the stroma. RXNQT-4347 (EC 2.6.1.-), encoded by Sobic.001G305600 or Sobic.001G447500 or Sobic.001G540100.
- 9-Methylthio-2-nonanoic acid + Amino-Acids-20 <=> Pentahomomethionine + 2-Oxo-carboxylates in the stroma. RXNQT-4348 (EC 2.6.1.-), encoded by Sobic.001G305600 or Sobic.001G447500 or Sobic.001G540100.
- 10-Methylthio-2-decanoic acid + Amino-Acids-20 <=> Hexahomomethionine + 2-Oxo-carboxylates in the stroma. RXNQT-4349 (EC 2.6.1.-), encoded by Sobic.001G305600 or Sobic.001G447500 or Sobic.001G540100.